A KEGG organism pathway
Organism: Chlamydia trachomatis G/9768 (Prokaryotes > Bacteria > Chlamydiota > Chlamydia)
Projected from a reference pathway through KEGG orthologs, so not all of it need apply to this organism.

[Reactions]
  Nicotinate D-ribonucleotide => Nicotinate D-ribonucleoside. Nicotinate D-ribonucleotide + H2O <=> Nicotinate D-ribonucleoside + Orthophosphate (R03346, EC 3.1.3.5). Catalysed by 5'/3'-nucleotidase: surE (G9768_01120).
  Nicotinamide D-ribonucleotide => Nicotinamide-beta-riboside. Nicotinamide D-ribonucleotide + H2O <=> Nicotinamide-beta-riboside + Orthophosphate (R02323, EC 3.1.3.5). Catalysed by 5'/3'-nucleotidase: surE.

This pathway is Nicotinate and nicotinamide metabolism - Chlamydia trachomatis G/9768.
KEGG pathway ctw00760
Class: Metabolism > Metabolism of cofactors and vitamins
